Metabolic pathways - Sphingomonas bisphenolicum (part 3 of 8)
KEGG pathway sbin01100
Organism: Sphingomonas bisphenolicum (Prokaryotes > Bacteria > Alphaproteobacteria > Sphingomonas)
Derived from the reference map by orthology, which does not show that the pathway is active here.

[Glycine cleavage system (module M00621, complete in this genome)]
(2) [Protein]-S8-aminomethyldihydrolipoyllysine + Tetrahydrofolate <=> Dihydrolipoylprotein + 5,10-Methylenetetrahydrofolate + Ammonia (R04125, EC 2.1.2.10). Catalysed by glycine cleavage system T protein (aminomethyltransferase): SBA_ch1_34910.
(3) Dihydrolipoylprotein <=> Lipoylprotein. Dihydrolipoylprotein + NAD+ <=> Lipoylprotein + NADH + H+ (R03815, EC 1.8.1.4). Catalysed by dihydrolipoyl dehydrogenase: SBA_ch1_26220, SBA_ch1_33690.
(4) From the substrate of step 2: Glycine + Tetrahydrofolate <=> Ammonia + 5,10-Methylenetetrahydrofolate. Glycine + Tetrahydrofolate + NAD+ <=> 5,10-Methylenetetrahydrofolate + Ammonia + CO2 + NADH + H+ (R01221, EC 1.4.1.27). Catalysed by glycine cleavage system P protein (glycine dehydrogenase) subunit 1: gcvPA; glycine cleavage system P protein (glycine dehydrogenase) subunit 2: gcvPB; dihydrolipoyl dehydrogenase: SBA_ch1_26220, SBA_ch1_33690; glycine cleavage system T protein (aminomethyltransferase): SBA_ch1_34910; glycine cleavage system H protein: gcvH (SBA_ch1_34900).

[Leucine biosynthesis, 2-oxoisovalerate => 2-oxoisocaproate (module M00432, complete in this genome)]
(1) 3-Methyl-2-oxobutanoic acid + Acetyl-CoA <=> alpha-Isopropylmalate. alpha-Isopropylmalate + CoA <=> Acetyl-CoA + 3-Methyl-2-oxobutanoic acid + H2O (R01213, EC 2.3.3.13). Catalysed by 2-isopropylmalate synthase: leuA (SBA_ch1_30040).
(2) alpha-Isopropylmalate => (2R,3S)-3-Isopropylmalate. alpha-Isopropylmalate <=> 2-Isopropylmaleate + H2O (R03968, EC 4.2.1.33). Catalysed by 3-isopropylmalate/(R)-2-methylmalate dehydratase large subunit: leuC (SBA_ch1_13320); 3-isopropylmalate/(R)-2-methylmalate dehydratase small subunit: leuD (SBA_ch1_13330). Then: (2R,3S)-3-Isopropylmalate <=> 2-Isopropylmaleate + H2O (R04001, EC 4.2.1.33). Catalysed by 3-isopropylmalate/(R)-2-methylmalate dehydratase large subunit: leuC; 3-isopropylmalate/(R)-2-methylmalate dehydratase small subunit: leuD.
(3) (2R,3S)-3-Isopropylmalate <=> 4-Methyl-2-oxopentanoate. (2R,3S)-3-Isopropylmalate + NAD+ <=> (2S)-2-Isopropyl-3-oxosuccinate + NADH + H+ (R04426, EC 1.1.1.85). Catalysed by 3-isopropylmalate dehydrogenase: leuB (SBA_ch1_26750). Then: 4-Methyl-2-oxopentanoate + CO2 <=> (2S)-2-Isopropyl-3-oxosuccinate (R01652). Non-enzymatic.

[Fatty acid biosynthesis, initiation (module M00082, complete in this genome)]
(1) Acetyl-CoA <=> Malonyl-CoA. ATP + Acetyl-CoA + HCO3- <=> ADP + Orthophosphate + Malonyl-CoA (R00742, EC 6.4.1.2). Catalysed by acetyl-CoA carboxylase, biotin carboxylase subunit: accC (SBA_ch1_21880), SBA_ch1_36430, SBA_pBAR1_790; acetyl-CoA carboxylase carboxyl transferase subunit alpha: accA (SBA_ch1_17240); acetyl-CoA carboxylase carboxyl transferase subunit beta: accD (SBA_ch1_29100); acetyl-CoA carboxylase biotin carboxyl carrier protein: fabE (SBA_ch1_21590), SBA_ch1_21870, SBA_ch1_36420.
(2) Malonyl-CoA <=> Malonyl-[acyl-carrier protein]. Malonyl-CoA + Acyl-carrier protein <=> CoA + Malonyl-[acyl-carrier protein] (R01626, EC 2.3.1.39). Catalysed by [acyl-carrier-protein] S-malonyltransferase: SBA_ch1_32770.
(3) From the substrate of step 1: Acetyl-CoA <=> Acetyl-[acyl-carrier protein]. Reaction R01624. No gene is listed for this step.
(4) Acetyl-[acyl-carrier protein] + Malonyl-[acyl-carrier protein] <=> Acetoacetyl-[acp]. Reaction R04355 (SBA_ch1_32720), as in step 1 of module M00083.
Alternative to steps 3-4: Acetyl-CoA + Malonyl-[acyl-carrier protein] <=> Acetoacetyl-[acp]. Acetyl-CoA + Malonyl-[acyl-carrier protein] <=> Acetoacetyl-[acp] + CoA + CO2 (R10707, EC 2.3.1.180). Catalysed by 3-oxoacyl-[acyl-carrier-protein] synthase III: fabH (SBA_ch1_07970).

[dTDP-L-Rha biosynthesis, Glc-1P => dTDP-L-Rha (module M00793, complete in this genome)]
(1) D-Glucose 1-phosphate <=> dTDP-glucose. dTTP + D-Glucose 1-phosphate <=> Diphosphate + dTDP-glucose (R02328, EC 2.7.7.24). Catalysed by glucose-1-phosphate thymidylyltransferase: rmlA (SBA_ch1_36310).
(2) dTDP-glucose <=> dTDP-4-oxo-6-deoxy-D-glucose. dTDP-glucose <=> dTDP-4-oxo-6-deoxy-D-glucose + H2O (R06513, EC 4.2.1.46). Catalysed by dTDP-glucose 4,6-dehydratase: rfbB (SBA_ch1_36280).
(3) dTDP-4-oxo-6-deoxy-D-glucose <=> dTDP-4-dehydro-beta-L-rhamnose (R06514, EC 5.1.3.13). Catalysed by dTDP-4-dehydrorhamnose 3,5-epimerase: SBA_ch1_36300.
(4) dTDP-4-dehydro-beta-L-rhamnose <=> dTDP-L-rhamnose. dTDP-L-rhamnose + NADP+ <=> dTDP-4-dehydro-beta-L-rhamnose + NADPH + H+ (R02777, EC 1.1.1.133). Catalysed by dTDP-4-dehydrorhamnose reductase: SBA_ch1_28680, rfbD (SBA_ch1_36290).

[Lipoic acid biosynthesis, plants and bacteria, octanoyl-ACP => dihydrolipoyl-E2/H (module M00881, complete in this genome)]
(1) Octanoyl-[acp] <=> [Lipoyl-carrier protein E2]-N6-octanoyl-L-lysine. Octanoyl-[acp] + Lipoyl-carrier protein E2 <=> [Lipoyl-carrier protein E2]-N6-octanoyl-L-lysine + Acyl-carrier protein (R12427, EC 2.3.1.181). Catalysed by lipoyl(octanoyl) transferase: lipB (SBA_ch1_12450).
(2) [Lipoyl-carrier protein E2]-N6-octanoyl-L-lysine <=> Enzyme N6-(dihydrolipoyl)lysine. [Lipoyl-carrier protein E2]-N6-octanoyl-L-lysine + [Fe-S] cluster scaffold protein carrying a [4Fe-4S]2+ cluster + 2 S-Adenosyl-L-methionine + 2 Reduced [2Fe-2S] ferredoxin + 8 H+ <=> Enzyme N6-(dihydrolipoyl)lysine + [Fe-S] cluster scaffold protein + 2 Hydrogen sulfide + 4 Fe2+ + 2 L-Methionine + 2 5'-Deoxyadenosine + 2 Oxidized [2Fe-2S] ferredoxin (R12423, EC 2.8.1.8). Catalysed by lipoyl synthase: lipA1 (SBA_ch1_23460).
(3) From the substrate of step 1: Octanoyl-[acp] <=> [Glycine cleavage system H]-N6-octanoyl-L-lysine. Octanoyl-[acp] + Glycine cleavage system H <=> [Glycine cleavage system H]-N6-octanoyl-L-lysine + Acyl-carrier protein (R12428, EC 2.3.1.181). Catalysed by lipoyl(octanoyl) transferase: lipB.
(4) [Glycine cleavage system H]-N6-octanoyl-L-lysine <=> Dihydrolipoylprotein. [Glycine cleavage system H]-N6-octanoyl-L-lysine + [Fe-S] cluster scaffold protein carrying a [4Fe-4S]2+ cluster + 2 S-Adenosyl-L-methionine + 2 Reduced [2Fe-2S] ferredoxin + 8 H+ <=> Dihydrolipoylprotein + [Fe-S] cluster scaffold protein + 2 Hydrogen sulfide + 4 Fe2+ + 2 L-Methionine + 2 5'-Deoxyadenosine + 2 Oxidized [2Fe-2S] ferredoxin (R12424, EC 2.8.1.8). Catalysed by lipoyl synthase: lipA1.

[Zeaxanthin biosynthesis, lycopene => beta-carotene => zeaxanthin (module M01045, complete in this genome)]
(1) Lycopene <=> gamma-Carotene (R05341, EC 5.5.1.19). Catalysed by lycopene beta-cyclase: SBA_ch1_01690.
(2) gamma-Carotene <=> beta-Carotene (R03824, EC 5.5.1.19). Catalysed by lycopene beta-cyclase: SBA_ch1_01690.
(3) beta-Carotene => beta-Cryptoxanthin. beta-Carotene + 2 Reduced ferredoxin + H+ + Oxygen <=> beta-Cryptoxanthin + 2 Oxidized ferredoxin + H2O (R07558, EC 1.14.15.24). Catalysed by beta-carotene 3-hydroxylase: SBA_ch1_11100.
(4) beta-Cryptoxanthin => Zeaxanthin. beta-Cryptoxanthin + 2 Reduced ferredoxin + H+ + Oxygen <=> Zeaxanthin + 2 Oxidized ferredoxin + H2O (R07559, EC 1.14.15.24). Catalysed by beta-carotene 3-hydroxylase: SBA_ch1_11100.

[Serine biosynthesis, glycerate-3P => serine (module M00020, complete in this genome)]
(1) 3-Phospho-D-glycerate <=> 3-Phosphonooxypyruvate. 3-Phospho-D-glycerate + NAD+ <=> 3-Phosphonooxypyruvate + NADH + H+ (R01513, EC 1.1.1.95). Catalysed by D-3-phosphoglycerate dehydrogenase / 2-oxoglutarate reductase: serA (SBA_ch1_11510).
(2) 3-Phosphonooxypyruvate <=> O-Phospho-L-serine. O-Phospho-L-serine + 2-Oxoglutarate <=> 3-Phosphonooxypyruvate + L-Glutamate (R04173, EC 2.6.1.52). Catalysed by phosphoserine aminotransferase: SBA_ch1_11500.
(3) O-Phospho-L-serine <=> L-Serine. O-Phospho-L-serine + H2O <=> L-Serine + Orthophosphate (R00582, EC 3.1.3.3). Catalysed by phosphoserine phosphatase: serB (SBA_ch1_29950).

[Proline biosynthesis, glutamate => proline (module M00015, complete in this genome)]
(1) L-Glutamate <=> L-Glutamyl 5-phosphate. ATP + L-Glutamate <=> ADP + L-Glutamyl 5-phosphate (R00239, EC 2.7.2.11). Catalysed by glutamate 5-kinase: proB1 (SBA_ch1_34630).
(2) L-Glutamyl 5-phosphate <=> L-Glutamate 5-semialdehyde. L-Glutamate 5-semialdehyde + Orthophosphate + NADP+ <=> L-Glutamyl 5-phosphate + NADPH + H+ (R03313, EC 1.2.1.41). Catalysed by glutamate-5-semialdehyde dehydrogenase: proA (SBA_ch1_09110).
(3) L-Glutamate 5-semialdehyde <=> (S)-1-Pyrroline-5-carboxylate. L-Glutamate 5-semialdehyde <=> (S)-1-Pyrroline-5-carboxylate + H2O (R03314). Non-enzymatic.
(4) (S)-1-Pyrroline-5-carboxylate <=> L-Proline. L-Proline + NADP+ <=> (S)-1-Pyrroline-5-carboxylate + NADPH + H+ (R01251, EC 1.5.1.2). Catalysed by pyrroline-5-carboxylate reductase: proC (SBA_ch1_35380).

[Propanoyl-CoA metabolism, propanoyl-CoA => succinyl-CoA (module M00741, complete in this genome)]
(1) Propanoyl-CoA <=> (S)-Methylmalonyl-CoA. ATP + Propanoyl-CoA + HCO3- <=> ADP + Orthophosphate + (S)-Methylmalonyl-CoA (R01859, EC 6.4.1.3). Catalysed by propionyl-CoA carboxylase alpha subunit: pccA (SBA_ch1_24700); propionyl-CoA carboxylase beta subunit: SBA_ch1_24750.
(2) (S)-Methylmalonyl-CoA <=> (R)-Methylmalonyl-CoA. (R)-Methylmalonyl-CoA <=> (S)-Methylmalonyl-CoA (R02765, EC 5.1.99.1). Catalysed by methylmalonyl-CoA/ethylmalonyl-CoA epimerase: SBA_ch1_24740, SBA_ch2_0720.
(3) (R)-Methylmalonyl-CoA <=> Succinyl-CoA (R00833, EC 5.4.99.2). Catalysed by methylmalonyl-CoA mutase: mcmA (SBA_ch1_24730).

[UDP-Glc biosynthesis, Glc => UDP-Glc (module M00549, complete in this genome)]
(1) alpha-D-Glucose <=> alpha-D-Glucose 6-phosphate. ATP + alpha-D-Glucose <=> ADP + alpha-D-Glucose 6-phosphate (R01786, EC 2.7.1.2). Catalysed by glucokinase: glk (SBA_ch1_33280).
(2) alpha-D-Glucose 6-phosphate <=> D-Glucose 1-phosphate. D-Glucose 1-phosphate <=> alpha-D-Glucose 6-phosphate (R00959, EC 5.4.2.2). Catalysed by phosphoglucomutase: SBA_ch1_25500.
(3) D-Glucose 1-phosphate <=> UDP-glucose. Reaction R00289 (galU), as in step 1 of module M00854.

[Assimilatory nitrate reduction, nitrate => ammonia (module M00531, complete in this genome)]
(1) Nitrate <=> Nitrite. Nitrite + Acceptor + H2O <=> Nitrate + Reduced acceptor (R00798, EC 1.7.99.-). Catalysed by assimilatory nitrate reductase catalytic subunit: SBA_ch1_14330, SBA_ch1_34300.
(2) Nitrite <=> Ammonia. Ammonia + 3 NAD+ + 2 H2O <=> Nitrite + 3 NADH + 3 H+ (R00787, EC 1.7.1.4). Catalysed by nitrite reductase [NAD(P)H] small subunit: SBA_ch1_34310; nitrite reductase [NAD(P)H] large subunit: nirB (SBA_ch1_34320). Alternatively: Ammonia + 3 NADP+ + 2 H2O <=> Nitrite + 3 NADPH + 3 H+ (R00789, EC 1.7.1.4). Catalysed by nitrite reductase [NAD(P)H] small subunit: SBA_ch1_34310; nitrite reductase [NAD(P)H] large subunit: nirB.

[Phosphatidylcholine (PC) biosynthesis, PE => PC (module M00091, complete in this genome)]
(1) Phosphatidylethanolamine <=> Phosphatidyl-N-methylethanolamine. S-Adenosyl-L-methionine + Phosphatidylethanolamine <=> S-Adenosyl-L-homocysteine + Phosphatidyl-N-methylethanolamine (R02056, EC 2.1.1.17). Catalysed by phosphatidylethanolamine/phosphatidyl-N-methylethanolamine N-methyltransferase: SBA_ch1_33000.
(2) Phosphatidyl-N-methylethanolamine <=> Phosphatidyl-N-dimethylethanolamine. S-Adenosyl-L-methionine + Phosphatidyl-N-methylethanolamine <=> S-Adenosyl-L-homocysteine + Phosphatidyl-N-dimethylethanolamine (R03424, EC 2.1.1.71). Catalysed by phosphatidylethanolamine/phosphatidyl-N-methylethanolamine N-methyltransferase: SBA_ch1_33000.
(3) Phosphatidyl-N-dimethylethanolamine <=> Phosphatidylcholine. S-Adenosyl-L-methionine + Phosphatidyl-N-dimethylethanolamine <=> S-Adenosyl-L-homocysteine + Phosphatidylcholine (R01320, EC 2.1.1.71). Catalysed by phosphatidylethanolamine/phosphatidyl-N-methylethanolamine N-methyltransferase: SBA_ch1_33000.

[Phosphatidylethanolamine (PE) biosynthesis, PA => PS => PE (module M00093, complete in this genome)]
(1) Phosphatidate <=> CDP-diacylglycerol. CTP + Phosphatidate <=> Diphosphate + CDP-diacylglycerol (R01799, EC 2.7.7.41). Catalysed by phosphatidate cytidylyltransferase: SBA_ch1_17120.
(2) CDP-diacylglycerol <=> Phosphatidylserine. CDP-diacylglycerol + L-Serine <=> CMP + Phosphatidylserine (R01800, EC 2.7.8.8). Catalysed by CDP-diacylglycerol---serine O-phosphatidyltransferase: SBA_ch1_17050.
(3) Phosphatidylserine <=> Phosphatidylethanolamine. Phosphatidylserine <=> Phosphatidylethanolamine + CO2 (R02055, EC 4.1.1.65). Catalysed by phosphatidylserine decarboxylase: psd (SBA_ch1_17040).

[Arginine biosynthesis, ornithine => arginine (module M00844, complete in this genome)]
(1) Carbamoyl phosphate + L-Ornithine <=> L-Citrulline. Carbamoyl phosphate + L-Ornithine <=> Orthophosphate + L-Citrulline (R01398, EC 2.1.3.3). Catalysed by ornithine carbamoyltransferase: argF (SBA_ch1_12370).
(2) L-Citrulline + L-Aspartate <=> N-(L-Arginino)succinate. ATP + L-Citrulline + L-Aspartate <=> AMP + Diphosphate + N-(L-Arginino)succinate (R01954, EC 6.3.4.5). Catalysed by argininosuccinate synthase: argG (SBA_ch1_11860).
(3) N-(L-Arginino)succinate <=> L-Arginine + Fumarate. N-(L-Arginino)succinate <=> Fumarate + L-Arginine (R01086, EC 4.3.2.1). Catalysed by argininosuccinate lyase: argH (SBA_ch1_00350).

[GDP-Man biosynthesis, Fru-6P => GDP-Man (module M01000, complete in this genome)]
(1) D-Fructose 6-phosphate <=> D-Mannose 6-phosphate. D-Mannose 6-phosphate <=> D-Fructose 6-phosphate (R00772, EC 5.3.1.8). Catalysed by mannose-6-phosphate isomerase: SBA_pBAR3_1560; mannose-1-phosphate guanylyltransferase / mannose-6-phosphate isomerase: SBA_ch1_14200, SBA_pBAR3_1570.
(2) D-Mannose 6-phosphate <=> D-Mannose 1-phosphate (R01818, EC 5.4.2.8). Catalysed by phosphomannomutase: SBA_ch1_05700, manB (SBA_pBAR3_1530).
(3) D-Mannose 1-phosphate <=> GDP-mannose. GTP + D-Mannose 1-phosphate <=> Diphosphate + GDP-mannose (R00885, EC 2.7.7.13). Catalysed by mannose-1-phosphate guanylyltransferase / mannose-6-phosphate isomerase: SBA_ch1_14200, SBA_pBAR3_1570.

[Cysteine biosynthesis, serine => cysteine (module M00021, complete in this genome)]
(1) L-Serine <=> O-Acetyl-L-serine. L-Serine + Acetyl-CoA <=> O-Acetyl-L-serine + CoA (R00586, EC 2.3.1.30). Catalysed by serine O-acetyltransferase: SBA_ch1_33580, SBA_ch1_35470.
(2) O-Acetyl-L-serine + Hydrogen sulfide <=> L-Cysteine. O-Acetyl-L-serine + Hydrogen sulfide <=> L-Cysteine + Acetate (R00897, EC 2.5.1.47). Catalysed by cysteine synthase: cysK_1 (SBA_ch1_13850), cysK_2 (SBA_ch1_35130).

[Glutathione biosynthesis, glutamate => glutathione (module M00118, complete in this genome)]
(1) L-Glutamate <=> gamma-L-Glutamyl-L-cysteine. ATP + L-Glutamate + L-Cysteine <=> ADP + Orthophosphate + gamma-L-Glutamyl-L-cysteine (R00894, EC 6.3.2.2). Catalysed by glutamate---cysteine ligase: gsh1 (SBA_ch1_08290).
(2) gamma-L-Glutamyl-L-cysteine <=> Glutathione. ATP + gamma-L-Glutamyl-L-cysteine + Glycine <=> ADP + Orthophosphate + Glutathione (R00497, EC 6.3.2.3). Catalysed by glutathione synthase: gshB (SBA_ch1_00060).

[CAM (Crassulacean acid metabolism), light (module M00169, complete in this genome)]
(1) (S)-Malate <=> Pyruvate + CO2. (S)-Malate + NADP+ <=> Pyruvate + CO2 + NADPH + H+ (R00216, EC 1.1.1.40). Catalysed by malate dehydrogenase (oxaloacetate-decarboxylating)(NADP+): tme (SBA_ch1_05820), SBA_ch1_29370.
(2) Pyruvate <=> Phosphoenolpyruvate. ATP + Pyruvate + Orthophosphate <=> AMP + Phosphoenolpyruvate + Diphosphate (R00206, EC 2.7.9.1). Catalysed by pyruvate, orthophosphate dikinase: SBA_ch1_25430.

[Proline degradation, proline => glutamate (module M00970, complete in this genome)]
(1) L-Proline <=> (S)-1-Pyrroline-5-carboxylate. L-Proline + Quinone <=> (S)-1-Pyrroline-5-carboxylate + Hydroquinone (R01253, EC 1.5.5.2). Catalysed by RHH-type transcriptional regulator, proline utilization regulon repressor / proline dehydrogenase / delta 1-pyrroline-5-carboxylate dehydrogenase: putA1 (SBA_ch1_21180).
(2) (S)-1-Pyrroline-5-carboxylate <=> L-Glutamate 5-semialdehyde. L-Glutamate 5-semialdehyde <=> (S)-1-Pyrroline-5-carboxylate + H2O (R03314). Non-enzymatic.
(3) L-Glutamate 5-semialdehyde <=> L-Glutamate. L-Glutamate 5-semialdehyde + NADP+ + H2O <=> L-Glutamate + NADPH + H+ (R13148, EC 1.2.1.88). Catalysed by RHH-type transcriptional regulator, proline utilization regulon repressor / proline dehydrogenase / delta 1-pyrroline-5-carboxylate dehydrogenase: putA1.

[UDP-GlcA/GalA biosynthesis, UDP-Glc => UDP-GlcA => UDP-GalA (module M00999, complete in this genome)]
(1) UDP-glucose <=> UDP-glucuronate. UDP-glucose + H2O + 2 NAD+ <=> UDP-glucuronate + 2 NADH + 2 H+ (R00286, EC 1.1.1.22). Catalysed by UDPglucose 6-dehydrogenase: ugdH (SBA_ch1_26620).
(2) UDP-glucuronate <=> UDP-D-galacturonate (R01385, EC 5.1.3.6). Catalysed by UDP-glucuronate 4-epimerase: SBA_ch1_01750.

[UDP-ManNAcA biosynthesis, UDP-GlcNAc => UDP-ManNAcA (module M01014, complete in this genome)]
(1) UDP-N-acetyl-alpha-D-glucosamine <=> UDP-N-acetyl-D-mannosamine (R00420, EC 5.1.3.14). Catalysed by UDP-N-acetylglucosamine 2-epimerase (non-hydrolysing): wecB (SBA_ch1_26610).
(2) UDP-N-acetyl-D-mannosamine <=> UDP-N-acetyl-D-mannosaminouronate. UDP-N-acetyl-D-mannosamine + 2 NAD+ + H2O <=> UDP-N-acetyl-D-mannosaminouronate + 2 NADH + 2 H+ (R03317, EC 1.1.1.336). Catalysed by UDP-N-acetyl-D-mannosaminuronic acid dehydrogenase: wecC (SBA_ch1_26590).

[UDP-Galf biosynthesis, UDP-Glc => UDP-Galf (module M01004, complete in this genome)]
(1) UDP-glucose <=> UDP-alpha-D-galactose (R00291, EC 5.1.3.2). Catalysed by UDP-glucose 4-epimerase: SBA_ch1_33160.
(2) UDP-alpha-D-galactose <=> UDP-alpha-D-galactofuranose (R00505, EC 5.4.99.9). Catalysed by UDP-galactopyranose mutase: SBA_ch1_28670.

[Reductive pentose phosphate cycle (Calvin cycle) (module M00165, partly present)]
(1) CO2 + D-Ribulose 1,5-bisphosphate <=> 3-Phospho-D-glycerate. Reaction R00024. No gene is listed for this step.
(2) 3-Phospho-D-glycerate <=> 3-Phospho-D-glyceroyl phosphate. Reaction R01512 (pgk), as in step 4 of module M00003.
(3) 3-Phospho-D-glyceroyl phosphate <=> D-Glyceraldehyde 3-phosphate. Reaction R01061 (gap), as in step 5 of module M00003.
(4) D-Glyceraldehyde 3-phosphate <=> Glycerone phosphate. Reaction R01015 (tpiA), as in step 6 of module M00003.
(5) D-Glyceraldehyde 3-phosphate + Glycerone phosphate <=> D-Fructose 1,6-bisphosphate. Reaction R01068 (SBA_ch1_22670), as in step 7 of module M00003.
(6) D-Fructose 1,6-bisphosphate <=> D-Fructose 6-phosphate. Reaction R00762 (fbp, glpX), as in step 8 of module M00003.
(7) D-Fructose 6-phosphate + D-Glyceraldehyde 3-phosphate <=> D-Erythrose 4-phosphate + D-Xylulose 5-phosphate. Reaction R01067 (SBA_ch1_22630), as in step 1 of module M00007.
(8) D-Erythrose 4-phosphate + Glycerone phosphate <=> Sedoheptulose 1,7-bisphosphate. Sedoheptulose 1,7-bisphosphate <=> Glycerone phosphate + D-Erythrose 4-phosphate (R01829, EC 4.1.2.13). Catalysed by fructose-bisphosphate aldolase, class I: SBA_ch1_22670.
(9) From the product of step 7: D-Erythrose 4-phosphate + D-Fructose 6-phosphate <=> Sedoheptulose 7-phosphate + D-Glyceraldehyde 3-phosphate. Reaction R08575 (tal), as in step 2 of module M00007.
(10) From the product of step 8: Sedoheptulose 1,7-bisphosphate <=> Sedoheptulose 7-phosphate. Sedoheptulose 1,7-bisphosphate + H2O <=> Sedoheptulose 7-phosphate + Orthophosphate (R01845, EC 3.1.3.11, 3.1.3.37). Catalysed by fructose-1,6-bisphosphatase II / sedoheptulose-1,7-bisphosphatase: glpX.
(11) Sedoheptulose 7-phosphate + D-Glyceraldehyde 3-phosphate <=> D-Ribose 5-phosphate + D-Xylulose 5-phosphate. Reaction R01641 (SBA_ch1_22630), as in step 3 of module M00007.
(12) D-Ribose 5-phosphate <=> D-Ribulose 5-phosphate. Reaction R01056 (SBA_ch1_29590), as in step 5 of module M00007.
(13) From the product of step 11: D-Xylulose 5-phosphate <=> D-Ribulose 5-phosphate. Reaction R01529 (SBA_ch1_07220), as in step 4 of module M00007.
(14) D-Ribulose 5-phosphate <=> D-Ribulose 1,5-bisphosphate. Reaction R01523. No gene is listed for this step.

[Pentose phosphate pathway (Pentose phosphate cycle) (module M00004, partly present)]
(1) beta-D-Glucose 6-phosphate <=> D-Glucono-1,5-lactone 6-phosphate. Reaction R02736 (zwf), as in step 1 of module M00008. Alternatively: beta-D-Glucose 6-phosphate + NAD+ <=> D-Glucono-1,5-lactone 6-phosphate + NADH + H+ (R10907, EC 1.1.1.363). Catalysed by glucose-6-phosphate 1-dehydrogenase: zwf.
(2) D-Glucono-1,5-lactone 6-phosphate <=> 6-Phospho-D-gluconate. Reaction R02035 (pgl), as in step 2 of module M00008.
(3) 6-Phospho-D-gluconate <=> D-Ribulose 5-phosphate. Reaction R01528 or R10221. No gene is listed for this step.
(4) D-Ribulose 5-phosphate <=> D-Xylulose 5-phosphate. Reaction R01529 (SBA_ch1_07220), as in step 4 of module M00007.
(5) From the product of step 3: D-Ribulose 5-phosphate <=> D-Ribose 5-phosphate. Reaction R01056 (SBA_ch1_29590), as in step 5 of module M00007.
(6) D-Ribose 5-phosphate + D-Xylulose 5-phosphate <=> Sedoheptulose 7-phosphate + D-Glyceraldehyde 3-phosphate. Reaction R01641 (SBA_ch1_22630), as in step 3 of module M00007.
(7) Sedoheptulose 7-phosphate + D-Glyceraldehyde 3-phosphate <=> D-Erythrose 4-phosphate + D-Fructose 6-phosphate. Reaction R08575 (tal), as in step 2 of module M00007.
(8) D-Erythrose 4-phosphate + D-Xylulose 5-phosphate <=> D-Fructose 6-phosphate + D-Glyceraldehyde 3-phosphate. Reaction R01067 (SBA_ch1_22630), as in step 1 of module M00007.
(9) D-Fructose 6-phosphate <=> alpha-D-Glucose 6-phosphate. alpha-D-Glucose 6-phosphate <=> D-Fructose 6-phosphate (R13199, EC 5.3.1.9). Catalysed by glucose-6-phosphate isomerase: SBA_ch1_24830.
(10) alpha-D-Glucose 6-phosphate <=> beta-D-Glucose 6-phosphate (R02739, EC 5.3.1.9). Catalysed by glucose-6-phosphate isomerase: SBA_ch1_24830.

[Tetrahydrofolate biosynthesis, GTP => THF (module M00126, partly present)]
(1) GTP <=> Formamidopyrimidine nucleoside triphosphate. GTP + H2O <=> Formamidopyrimidine nucleoside triphosphate (R00428, EC 3.5.4.16). Catalysed by GTP cyclohydrolase IA: folE (SBA_ch1_33090).
(2) Formamidopyrimidine nucleoside triphosphate <=> 2,5-Diaminopyrimidine nucleoside triphosphate. Formamidopyrimidine nucleoside triphosphate + H2O <=> 2,5-Diaminopyrimidine nucleoside triphosphate + Formate (R05046, EC 3.5.4.16). Catalysed by GTP cyclohydrolase IA: folE.
(3) 2,5-Diaminopyrimidine nucleoside triphosphate <=> 2,5-Diamino-6-(5'-triphosphoryl-3',4'-trihydroxy-2'-oxopentyl)-amino-4-oxopyrimidine (R05048, EC 3.5.4.16). Catalysed by GTP cyclohydrolase IA: folE.
(4) 2,5-Diamino-6-(5'-triphosphoryl-3',4'-trihydroxy-2'-oxopentyl)-amino-4-oxopyrimidine <=> 7,8-Dihydroneopterin 3'-triphosphate. 7,8-Dihydroneopterin 3'-triphosphate + H2O <=> 2,5-Diamino-6-(5'-triphosphoryl-3',4'-trihydroxy-2'-oxopentyl)-amino-4-oxopyrimidine (R04639, EC 3.5.4.16). Catalysed by GTP cyclohydrolase IA: folE.
(5) 7,8-Dihydroneopterin 3'-triphosphate <=> Dihydroneopterin phosphate. Reaction R04638. No gene is listed for this step.
(6) Dihydroneopterin phosphate <=> 7,8-Dihydroneopterin. Reaction R04621. No gene is listed for this step.
(7) 7,8-Dihydroneopterin <=> 6-(Hydroxymethyl)-7,8-dihydropterin. Reaction R03504. No gene is listed for this step.
(8) 6-(Hydroxymethyl)-7,8-dihydropterin <=> 6-Hydroxymethyl-7,8-dihydropterin diphosphate. Reaction R03503. No gene is listed for this step.
(9) From the product of step 7: 6-(Hydroxymethyl)-7,8-dihydropterin <=> Dihydropteroate. 6-(Hydroxymethyl)-7,8-dihydropterin + 4-Aminobenzoate <=> Dihydropteroate + H2O (R03066, EC 2.5.1.15). Catalysed by dihydropteroate synthase: SBA_ch1_35920.
(10) From the product of step 8: 6-Hydroxymethyl-7,8-dihydropterin diphosphate <=> Dihydropteroate. 6-Hydroxymethyl-7,8-dihydropterin diphosphate + 4-Aminobenzoate <=> Diphosphate + Dihydropteroate (R03067, EC 2.5.1.15). Catalysed by dihydropteroate synthase: SBA_ch1_35920.
(11) Dihydropteroate <=> Dihydrofolate. ATP + Dihydropteroate + L-Glutamate <=> ADP + Orthophosphate + Dihydrofolate (R02237, EC 6.3.2.12, 6.3.2.17). Catalysed by dihydrofolate synthase / folylpolyglutamate synthase: folC (SBA_ch1_29110).
(12) Dihydrofolate <=> Tetrahydrofolate. Tetrahydrofolate + NAD+ <=> Dihydrofolate + NADH + H+ (R00936, EC 1.5.1.3). Catalysed by dihydrofolate reductase: folA (SBA_ch1_18360). Alternatively: Tetrahydrofolate + NADP+ <=> Dihydrofolate + NADPH + H+ (R00939, EC 1.5.1.3). Catalysed by dihydrofolate reductase: folA.

[Pimeloyl-ACP biosynthesis, BioC-BioH pathway, malonyl-ACP => pimeloyl-ACP (module M00572, partly present)]
(1) Malonyl-[acyl-carrier protein] <=> Malonyl-[acp] methyl ester. S-Adenosyl-L-methionine + Malonyl-[acyl-carrier protein] <=> S-Adenosyl-L-homocysteine + Malonyl-[acp] methyl ester (R09543, EC 2.1.1.197). Catalysed by malonyl-CoA O-methyltransferase: SBA_ch1_17320.
(2) Malonyl-[acp] methyl ester <=> 3-Ketoglutaryl-[acp] methyl ester. Malonyl-[acp] methyl ester + Malonyl-[acyl-carrier protein] <=> 3-Ketoglutaryl-[acp] methyl ester + CO2 + Acyl-carrier protein (R10115, EC 2.3.1.179). Catalysed by 3-oxoacyl-[acyl-carrier-protein] synthase II: SBA_ch1_32720.
(3) 3-Ketoglutaryl-[acp] methyl ester <=> 3-Hydroxyglutaryl-[acp] methyl ester. 3-Ketoglutaryl-[acp] methyl ester + NADPH + H+ <=> 3-Hydroxyglutaryl-[acp] methyl ester + NADP+ (R10116, EC 1.1.1.100). Catalysed by 3-oxoacyl-[acyl-carrier protein] reductase: SBA_ch1_21330, SBA_ch1_32760, SBA_ch2_0570, fabG-2, fabG_1, SBA_ch2_4600.
(4) 3-Hydroxyglutaryl-[acp] methyl ester <=> Enoylglutaryl-[acp] methyl ester. 3-Hydroxyglutaryl-[acp] methyl ester <=> Enoylglutaryl-[acp] methyl ester + H2O (R10117, EC 4.2.1.59). Catalysed by 3-hydroxyacyl-[acyl-carrier-protein] dehydratase: fabZ.
(5) Enoylglutaryl-[acp] methyl ester <=> Glutaryl-[acp] methyl ester. Enoylglutaryl-[acp] methyl ester + NADPH + H+ <=> Glutaryl-[acp] methyl ester + NADP+ (R10118, EC 1.3.1.10). Catalysed by enoyl-[acyl-carrier protein] reductase I: fabI-2.
(6) Glutaryl-[acp] methyl ester <=> 3-Ketopimeloyl-[acp] methyl ester. Glutaryl-[acp] methyl ester + Malonyl-[acyl-carrier protein] <=> 3-Ketopimeloyl-[acp] methyl ester + CO2 + Acyl-carrier protein (R10119, EC 2.3.1.179). Catalysed by 3-oxoacyl-[acyl-carrier-protein] synthase II: SBA_ch1_32720.
(7) 3-Ketopimeloyl-[acp] methyl ester <=> 3-Hydroxypimeloyl-[acp] methyl ester. 3-Ketopimeloyl-[acp] methyl ester + NADPH + H+ <=> 3-Hydroxypimeloyl-[acp] methyl ester + NADP+ (R10120, EC 1.1.1.100). Catalysed by 3-oxoacyl-[acyl-carrier protein] reductase: SBA_ch1_21330, SBA_ch1_32760, SBA_ch2_0570, fabG-2, fabG_1, SBA_ch2_4600.
(8) 3-Hydroxypimeloyl-[acp] methyl ester <=> Enoylpimeloyl-[acp] methyl ester. 3-Hydroxypimeloyl-[acp] methyl ester <=> Enoylpimeloyl-[acp] methyl ester + H2O (R10121, EC 4.2.1.59). Catalysed by 3-hydroxyacyl-[acyl-carrier-protein] dehydratase: fabZ.
(9) Enoylpimeloyl-[acp] methyl ester <=> Pimeloyl-[acyl-carrier protein] methyl ester. Enoylpimeloyl-[acp] methyl ester + NADPH + H+ <=> Pimeloyl-[acyl-carrier protein] methyl ester + NADP+ (R10122, EC 1.3.1.10). Catalysed by enoyl-[acyl-carrier protein] reductase I: fabI-2.
(10) Pimeloyl-[acyl-carrier protein] methyl ester <=> Pimeloyl-[acyl-carrier protein]. Reaction R09725. No gene is listed for this step.

[Riboflavin biosynthesis, plants and bacteria, GTP => riboflavin/FMN/FAD (module M00125, partly present)]
(1) GTP <=> 2,5-Diamino-6-(5-phospho-D-ribosylamino)pyrimidin-4(3H)-one. GTP + 4 H2O <=> Formate + 2,5-Diamino-6-(5-phospho-D-ribosylamino)pyrimidin-4(3H)-one + 2 Orthophosphate (R00425, EC 3.5.4.25). Catalysed by GTP cyclohydrolase II: ribA (SBA_ch1_05780); 3,4-dihydroxy 2-butanone 4-phosphate synthase / GTP cyclohydrolase II: ribBA (SBA_ch1_07370), SBA_ch1_19440, SBA_ch2_3820.
(2) 2,5-Diamino-6-(5-phospho-D-ribosylamino)pyrimidin-4(3H)-one <=> 5-Amino-6-(5'-phosphoribosylamino)uracil. 2,5-Diamino-6-(5-phospho-D-ribosylamino)pyrimidin-4(3H)-one + H2O <=> 5-Amino-6-(5'-phosphoribosylamino)uracil + Ammonia (R03459, EC 3.5.4.26). Catalysed by diaminohydroxyphosphoribosylaminopyrimidine deaminase / 5-amino-6-(5-phosphoribosylamino)uracil reductase: SBA_ch1_07390.
(3) 5-Amino-6-(5'-phosphoribosylamino)uracil <=> 5-Amino-6-(5'-phospho-D-ribitylamino)uracil. 5-Amino-6-(5'-phospho-D-ribitylamino)uracil + NADP+ <=> 5-Amino-6-(5'-phosphoribosylamino)uracil + NADPH + H+ (R03458, EC 1.1.1.193). Catalysed by diaminohydroxyphosphoribosylaminopyrimidine deaminase / 5-amino-6-(5-phosphoribosylamino)uracil reductase: SBA_ch1_07390.
(4) 5-Amino-6-(5'-phospho-D-ribitylamino)uracil <=> 5-Amino-6-(1-D-ribitylamino)uracil. Reaction R07280. No gene is listed for this step.
(5) New starting compound: D-Ribulose 5-phosphate <=> L-3,4-Dihydroxybutan-2-one 4-phosphate. D-Ribulose 5-phosphate <=> L-3,4-Dihydroxybutan-2-one 4-phosphate + Formate (R07281, EC 4.1.99.12). Catalysed by 3,4-dihydroxy 2-butanone 4-phosphate synthase / GTP cyclohydrolase II: ribBA, SBA_ch1_19440, SBA_ch2_3820.
(6) 5-Amino-6-(1-D-ribitylamino)uracil + L-3,4-Dihydroxybutan-2-one 4-phosphate <=> 6,7-Dimethyl-8-(D-ribityl)lumazine. 5-Amino-6-(1-D-ribitylamino)uracil + L-3,4-Dihydroxybutan-2-one 4-phosphate <=> 6,7-Dimethyl-8-(D-ribityl)lumazine + 2 H2O + Orthophosphate (R04457, EC 2.5.1.78). Catalysed by 6,7-dimethyl-8-ribityllumazine synthase: ribH (SBA_ch1_07360).
(7) 6,7-Dimethyl-8-(D-ribityl)lumazine <=> Riboflavin. 2 6,7-Dimethyl-8-(D-ribityl)lumazine <=> Riboflavin + 5-Amino-6-(1-D-ribitylamino)uracil (R00066, EC 2.5.1.9). Catalysed by riboflavin synthase: SBA_ch1_07380.
(8) Riboflavin <=> FMN. ATP + Riboflavin <=> ADP + FMN (R00549, EC 2.7.1.26). Catalysed by riboflavin kinase / FMN adenylyltransferase: SBA_ch1_18370.
(9) FMN <=> FAD. ATP + FMN <=> Diphosphate + FAD (R00161, EC 2.7.7.2). Catalysed by riboflavin kinase / FMN adenylyltransferase: SBA_ch1_18370.

[Methionine biosynthesis, aspartate => homoserine => methionine (module M00017, partly present)]
(1) L-Aspartate <=> 4-Phospho-L-aspartate. Reaction R00480 (SBA_ch1_14940), as in step 1 of module M00016.
(2) 4-Phospho-L-aspartate <=> L-Aspartate 4-semialdehyde. Reaction R02291 (asd), as in step 2 of module M00016.
(3) L-Aspartate 4-semialdehyde <=> L-Homoserine. Reaction R01773 (SBA_ch1_03030), as in step 3 of module M00018. Alternatively: Reaction R01775 (SBA_ch1_03030), as in step 3 of module M00018.
(4) L-Homoserine <=> O-Succinyl-L-homoserine. Succinyl-CoA + L-Homoserine <=> CoA + O-Succinyl-L-homoserine (R01777, EC 2.3.1.46). Catalysed by homoserine O-acetyltransferase/O-succinyltransferase: metX (SBA_ch1_08710).
(5) O-Succinyl-L-homoserine <=> L-Cystathionine. Reaction R03260. No gene is listed for this step.
(6) From the product of step 3: L-Homoserine <=> O-Phospho-L-homoserine. Reaction R01771 (thrB), as in step 4 of module M00018.
(7) O-Phospho-L-homoserine <=> L-Cystathionine. Reaction R13363. No gene is listed for this step.
(8) L-Cystathionine <=> L-Homocysteine. L-Cystathionine + H2O <=> L-Homocysteine + Ammonia + Pyruvate (R01286, EC 4.4.1.13). Catalysed by cysteine-S-conjugate beta-lyase: metC (SBA_ch1_11130).
(9) L-Homocysteine <=> L-Methionine. 5-Methyltetrahydrofolate + L-Homocysteine <=> Tetrahydrofolate + L-Methionine (R00946, EC 2.1.1.13). Catalysed by 5-methyltetrahydrofolate--homocysteine methyltransferase: SBA_ch1_13210, SBA_ch1_13220.

[Heme biosynthesis, plants and bacteria, glutamate => heme (module M00121, partly present)]
(1) L-Glutamate <=> L-Glutamyl-tRNA(Glu). tRNA(Glu) + L-Glutamate + ATP <=> L-Glutamyl-tRNA(Glu) + Diphosphate + AMP (R05578, EC 6.1.1.17). Catalysed by glutamyl-tRNA synthetase: gltX (SBA_ch1_06980), gltX2 (SBA_ch1_23000).
(2) L-Glutamyl-tRNA(Glu) <=> (S)-4-Amino-5-oxopentanoate. Reaction R04109. No gene is listed for this step.
(3) (S)-4-Amino-5-oxopentanoate <=> 5-Aminolevulinate. Reaction R02272. No gene is listed for this step.
(4) 5-Aminolevulinate <=> Porphobilinogen. 2 5-Aminolevulinate <=> Porphobilinogen + 2 H2O (R00036, EC 4.2.1.24). Catalysed by porphobilinogen synthase: SBA_ch1_33330.
(5) Porphobilinogen <=> Hydroxymethylbilane. 4 Porphobilinogen + H2O <=> Hydroxymethylbilane + 4 Ammonia (R00084, EC 2.5.1.61). Catalysed by hydroxymethylbilane synthase: hemC (SBA_ch1_07050).
(6) Hydroxymethylbilane <=> Uroporphyrinogen III. Hydroxymethylbilane <=> Uroporphyrinogen III + H2O (R03165, EC 4.2.1.75). Catalysed by uroporphyrinogen-III synthase: SBA_ch1_07060.
(7) Uroporphyrinogen III <=> Coproporphyrinogen III. Uroporphyrinogen III <=> Coproporphyrinogen III + 4 CO2 (R03197, EC 4.1.1.37). Catalysed by uroporphyrinogen decarboxylase: hemE (SBA_ch1_05650).
(8) Coproporphyrinogen III <=> Protoporphyrinogen IX. Coproporphyrinogen III + Oxygen <=> Protoporphyrinogen IX + 2 CO2 + 2 H2O (R03220, EC 1.3.3.3). Catalysed by coproporphyrinogen III oxidase: hemF (SBA_ch1_12480).
(9) Protoporphyrinogen IX <=> Protoporphyrin. Protoporphyrinogen IX + 3 Acceptor <=> Protoporphyrin + 3 Reduced acceptor (R12605, EC 1.3.99.-). Catalysed by protoporphyrinogen IX oxidase: SBA_ch1_05660.
(10) Protoporphyrin <=> Heme. Protoporphyrin + Fe2+ <=> Heme + 2 H+ (R00310, EC 4.98.1.1). Catalysed by protoporphyrin/coproporphyrin ferrochelatase: hemH (SBA_ch1_13970).

[C5 isoprenoid biosynthesis, non-mevalonate pathway (module M00096, partly present)]
(1) D-Glyceraldehyde 3-phosphate + Pyruvate <=> 1-Deoxy-D-xylulose 5-phosphate. Pyruvate + D-Glyceraldehyde 3-phosphate <=> 1-Deoxy-D-xylulose 5-phosphate + CO2 (R05636, EC 2.2.1.7). Catalysed by 1-deoxy-D-xylulose-5-phosphate synthase: dxs (SBA_ch1_18450).
